Pathway: Histidine metabolism - Bacillus cereus F837/76
KEGG pathway bcf00340
Organism: Bacillus cereus F837/76 (Prokaryotes > Bacteria > Bacilli > Bacillus)
Derived from the reference map by orthology, which does not show that the pathway is active here.
Class: Metabolism > Amino acid metabolism

[Histidine biosynthesis, PRPP => histidine (module M00026, complete in this genome)]
Step 1: 5-Phospho-alpha-D-ribose 1-diphosphate <=> 1-(5-Phospho-D-ribosyl)-ATP. 1-(5-Phospho-D-ribosyl)-ATP + Diphosphate <=> ATP + 5-Phospho-alpha-D-ribose 1-diphosphate (R01071, EC 2.4.2.17). Catalysed by ATP phosphoribosyltransferase: bcf_07115; ATP phosphoribosyltransferase regulatory subunit: bcf_07110.
Step 2: 1-(5-Phospho-D-ribosyl)-ATP => Phosphoribosyl-AMP. 1-(5-Phospho-D-ribosyl)-ATP + H2O <=> Phosphoribosyl-AMP + Diphosphate (R04035, EC 3.6.1.31). Catalysed by phosphoribosyl-ATP pyrophosphohydrolase: bcf_07150.
Step 3: Phosphoribosyl-AMP => 5-(5-Phospho-D-ribosylaminoformimino)-1-(5-phosphoribosyl)-imidazole-4-carboxamide. Phosphoribosyl-AMP + H2O <=> 5-(5-Phospho-D-ribosylaminoformimino)-1-(5-phosphoribosyl)-imidazole-4-carboxamide (R04037, EC 3.5.4.19). Catalysed by phosphoribosyl-AMP cyclohydrolase: bcf_07145.
Step 4: 5-(5-Phospho-D-ribosylaminoformimino)-1-(5-phosphoribosyl)-imidazole-4-carboxamide <=> N-(5'-Phospho-D-1'-ribulosylformimino)-5-amino-1-(5''-phospho-D-ribosyl)-4-imidazolecarboxamide (R04640, EC 5.3.1.16). Catalysed by phosphoribosylformimino-5-aminoimidazole carboxamide ribotide isomerase: bcf_07135.
Step 5: N-(5'-Phospho-D-1'-ribulosylformimino)-5-amino-1-(5''-phospho-D-ribosyl)-4-imidazolecarboxamide => D-erythro-1-(Imidazol-4-yl)glycerol 3-phosphate. N-(5'-Phospho-D-1'-ribulosylformimino)-5-amino-1-(5''-phospho-D-ribosyl)-4-imidazolecarboxamide + L-Glutamine <=> D-erythro-1-(Imidazol-4-yl)glycerol 3-phosphate + 1-(5'-Phosphoribosyl)-5-amino-4-imidazolecarboxamide + L-Glutamate (R04558, EC 4.3.2.10). Catalysed by imidazole glycerol-phosphate synthase subunit HisF: bcf_07140; imidazole glycerol-phosphate synthase subunit HisH: bcf_07130.
Step 6: D-erythro-1-(Imidazol-4-yl)glycerol 3-phosphate => 3-(Imidazol-4-yl)-2-oxopropyl phosphate. D-erythro-1-(Imidazol-4-yl)glycerol 3-phosphate <=> 3-(Imidazol-4-yl)-2-oxopropyl phosphate + H2O (R03457, EC 4.2.1.19). Catalysed by imidazoleglycerol-phosphate dehydratase: bcf_07125.
Step 7: 3-(Imidazol-4-yl)-2-oxopropyl phosphate <=> L-Histidinol phosphate. L-Histidinol phosphate + 2-Oxoglutarate <=> 3-(Imidazol-4-yl)-2-oxopropyl phosphate + L-Glutamate (R03243, EC 2.6.1.9). Catalysed by histidinol-phosphate aminotransferase: bcf_07685, bcf_14420.
Step 8: L-Histidinol phosphate => L-Histidinol. L-Histidinol phosphate + H2O <=> L-Histidinol + Orthophosphate (R03013, EC 3.1.3.15). Catalysed by histidinol-phosphatase (PHP family): bcf_07155.
Step 9: L-Histidinol => L-Histidinal. L-Histidinol + NAD+ <=> L-Histidinal + NADH + H+ (R03012, EC 1.1.1.23). Catalysed by histidinol dehydrogenase: bcf_07120.
Step 10: L-Histidinal => L-Histidine. L-Histidinal + H2O + NAD+ <=> L-Histidine + NADH + H+ (R01163, EC 1.1.1.23). Catalysed by histidinol dehydrogenase: bcf_07120.

[Histidine degradation, histidine => N-formiminoglutamate => glutamate (module M00045, complete in this genome)]
Step 1: L-Histidine => Urocanate. L-Histidine <=> Urocanate + Ammonia (R01168, EC 4.3.1.3). Catalysed by histidine ammonia-lyase: bcf_18120.
Step 2: Urocanate => 4-Imidazolone-5-propanoate. 4-Imidazolone-5-propanoate <=> Urocanate + H2O (R02914, EC 4.2.1.49). Catalysed by urocanate hydratase: bcf_18115.
Step 3: 4-Imidazolone-5-propanoate => N-Formimino-L-glutamate. 4-Imidazolone-5-propanoate + H2O <=> N-Formimino-L-glutamate (R02288, EC 3.5.2.7). Catalysed by imidazolonepropionase: bcf_18110.
Step 4: N-Formimino-L-glutamate => N-Formyl-L-glutamate. Reaction R02286. No gene is listed for this step.
Step 5: N-Formyl-L-glutamate => L-Glutamate. Reaction R00525. No gene is listed for this step.
Alternative to steps 4-5: N-Formimino-L-glutamate => L-Glutamate. N-Formimino-L-glutamate + H2O <=> L-Glutamate + Formamide (R02285, EC 3.5.3.8). Catalysed by formiminoglutamase: bcf_18105.

[Further reactions]
Imidazole-4-acetaldehyde => Imidazole-4-acetate. Imidazole-4-acetaldehyde + NAD+ + H2O <=> Imidazole-4-acetate + NADH + H+ (R04065, EC 1.2.1.3). Catalysed by aldehyde dehydrogenase (NAD+): bcf_06510, bcf_13855, bcf_17615.
N-Methylhistamine => Methylimidazole acetaldehyde. N-Methylhistamine + H2O + Oxygen <=> Methylimidazole acetaldehyde + Ammonia + Hydrogen peroxide (R04674, EC 1.4.3.4). Catalysed by monoamine oxidase: bcf_09475, bcf_09935.

[Modules complete in this genome]
Histidine biosynthesis, PRPP => histidine (M00026)
Histidine degradation, histidine => N-formiminoglutamate => glutamate (M00045)
